Central Metabolism in an organism or community that the file does not name
Subsystem of SRR9205618.asm1 (Gibbons-Lab/2021_microbiome_course_data), a genome-scale metabolic model of an organism or community that the file does not name. It holds 8 reactions and 12 genes.
The model file names no subsystems; reactions are grouped by the subsystem or pathway that their identifiers have in BiGG, VMH, KEGG or MetaCyc, so a group may be only a fragment of its pathway.

- 3-Hydroxypropanal + H+ + Nicotinamide adenine dinucleotide - reduced <-> 1,3-Propanediol + Nicotinamide adenine dinucleotide in the cytosol. 1,3-propanediol dehydrogenase (EC 1.1.1.202), encoded by k141_58_280.
- Flavin adenine dinucleotide oxidized + Glycerol 3-phosphate <-> Dihydroxyacetone phosphate + Flavin adenine dinucleotide reduced in the cytosol. Glycerol-3-phosphate dehydrogenase (FAD) (EC 1.1.5.3, 1.1.99.5), encoded by k141_38_75.
- Butanoyl-CoA <-> Isobutyryl-CoA in the cytosol. Isobutyryl-CoA mutase (EC 5.4.99.13), encoded by k141_37_29.
- Myo-Inositol + Nicotinamide adenine dinucleotide -> 2-Inosose + H+ + Nicotinamide adenine dinucleotide - reduced in the cytosol. Inositol 2-dehydrogenase (EC 1.1.1.18), encoded by k141_0_147 or k141_40_230 or k141_40_232.
- Acetoacetate + Succinyl-CoA <-> Acetoacetyl-CoA + Succinate in the cytosol. 3-oxoacid CoA-transferase (Succinyl-CoA: acetoacetate) (EC 2.8.3.5), encoded by k141_42_154 or k141_44_4.
- 2 H+ [periplasm] + Menaquinone 8 [cytosol] + Succinate [cytosol] -> Fumarate [cytosol] + 2 H+ [cytosol] + Menaquinol 8 [cytosol]. Fumarate reductase / succinate dehydrogenase (irreversible) (periplasmic, membrane potential dissipating), encoded by k141_0_120 and k141_0_121 and k141_0_122.
- ATP + Phosphate + Pyruvate -> AMP + H+ + Phosphoenolpyruvate + Diphosphate in the cytosol. Pyruvate,phosphate dikinase. (EC 2.7.9.1), encoded by k141_11_2.
- Vinylacetyl-CoA <-> Crotonoyl-CoA in the cytosol. Vinylacetyl-CoA Delta-isomerase (EC 5.3.3.3), no gene assigned.

Genes: k141_58_280, k141_0_120, k141_0_121, k141_0_122, k141_38_75, k141_37_29, k141_0_147, k141_40_230, k141_40_232, k141_42_154, k141_44_4, k141_11_2